Eutrema_salsugineum_SEED_model (dengxiao01/model_contorl): oxygenic photosynthesis
Organism: Eutrema salsugineum
5 reactions and 35 genes.
The model file names no subsystems; reactions are grouped by the subsystem or pathway that their identifiers have in BiGG, VMH, KEGG or MetaCyc, so a group may be only a fragment of its pathway.

reaction | equation | compartment | EC | gene rule | PMID
rxn17196_c0: TPNH ferredoxin reductase | NADP + H+ + 2 Reduced-ferredoxins → NADPH + 2 Oxidized-ferredoxins | cytosol_0 | 1.18.1.2 | Thhalv10028734m or Thhalv10007919m or Thhalv10007988m or Thhalv10004465m | -
rxn17196_d0: TPNH ferredoxin reductase d0 | NADP + H+ + 2 Reduced-ferredoxins → NADPH + 2 Oxidized-ferredoxins | stroma_0 | 1.18.1.2 | Thhalv10028734m or Thhalv10007919m or Thhalv10007988m or Thhalv10004465m | -
rxn20595_c0: plastoquinol plastocyanin reductase | 2 Oxidized-Plastocyanins + (all-E)-2,3-dimethyl-5-(3,7,11,15,19,23,27,31,35-nonamethyl-2,6,10,14,18,22,26,30,34-hexatricontanonaenyl)-1,4-benzenediol → 2 H+ + (all-E)-2,3-dimethyl-5-(3,7,11,15,19,23,27,31,35-nonamethyl-2,6,10,14,18,22,26,30,34-hexatricontanonaenyl)-2,5-cyclohexadiene-1-4-dione + 2 Plastocyanin-Reduced | cytosol_0 | 1.10.9.1, 1.10.99.1 | Thhalv10028941m or (Thhalv10026888m or Thhalv10011116m) | -
rxn20595_d0: plastoquinol plastocyanin reductase d0 | 2 Oxidized-Plastocyanins + (all-E)-2,3-dimethyl-5-(3,7,11,15,19,23,27,31,35-nonamethyl-2,6,10,14,18,22,26,30,34-hexatricontanonaenyl)-1,4-benzenediol → 2 H+ + (all-E)-2,3-dimethyl-5-(3,7,11,15,19,23,27,31,35-nonamethyl-2,6,10,14,18,22,26,30,34-hexatricontanonaenyl)-2,5-cyclohexadiene-1-4-dione + 2 Plastocyanin-Reduced | stroma_0 | 1.10.9.1, 1.10.99.1 | Thhalv10028941m or (Thhalv10026888m or Thhalv10011116m) | -
rxn20632_d0: H2O:plastoquinone reductase (light-dependent) | 2 H2O + 4 hn + 2 (all-E)-2,3-dimethyl-5-(3,7,11,15,19,23,27,31,35-nonamethyl-2,6,10,14,18,22,26,30,34-hexatricontanonaenyl)-2,5-cyclohexadiene-1-4-dione → O2 + 2 (all-E)-2,3-dimethyl-5-(3,7,11,15,19,23,27,31,35-nonamethyl-2,6,10,14,18,22,26,30,34-hexatricontanonaenyl)-1,4-benzenediol | stroma_0 | 1.10.3.9 | Thhalv10011089m or Thhalv10019302m or Thhalv10026347m or Thhalv10011718m or (Thhalv10011056m or Thhalv10023930m) or (Thhalv10025711m or Thhalv10010535m or Thhalv10004563m) or (Thhalv10017096m or Thhalv10008504m) or (Thhalv10028939m or Thhalv10026172m) or Thhalv10008901m or (Thhalv10011883m or Thhalv10021813m) or (Thhalv10009104m or Thhalv10017409m) or (Thhalv10002862m or Thhalv10002124m) or Thhalv10019165m or Thhalv10011069m or Thhalv10004338m or Thhalv10025389m or (Thhalv10028093m or Thhalv10012367m or Thhalv10001821m or Thhalv10002847m) | -